IMPSYN-HIGH-HCO3 in an organism or community that the file does not name
Subsystem of 378_genome (pavan-kumar-s/community_modelling), a genome-scale metabolic model of an organism or community that the file does not name. It holds 5 reactions and 3 genes.

reaction | equation | compartment | EC | gene rule | PMID
rxn00800_c0: N6-(1,2-dicarboxyethyl)AMP AMP-lyase (fumarate-forming) | Adenylosuccinate <=> AMP + Fumarate | cytosol | 4.3.2.2 | NODE_3_314046_312709 | -
rxn03136_c0: 1-(5'-Phosphoribosyl)-5-amino-4-(N-succinocarboxamide)-imidazole AMP-lyase | SAICAR <=> H+ + Fumarate + AICAR | cytosol | 4.3.2.2 | NODE_3_314046_312709 | -
rxn03137_c0: 10-Formyltetrahydrofolate:5'-phosphoribosyl-5-amino-4-imidazolecarboxamide formyltransferase | 10-Formyltetrahydrofolate + AICAR <=> Tetrahydrofolate + FAICAR | cytosol | 2.1.2.3 | NODE_1_1975861_1974359 | -
rxn00832_c0: IMP 1,2-hydrolase (decyclizing) | H2O + IMP <=> FAICAR | cytosol | 3.5.4.10 | NODE_1_1975861_1974359 | -
rxn03147_c0: 1-(5-Phosphoribosyl)-5-amino-4-carboxyimidazole:L-aspartate ligase (ADP-forming) | ATP + L-Aspartate + 5'-Phosphoribosyl-4-carboxy-5-aminoimidazole => H+ + ADP + Phosphate + SAICAR | cytosol | 6.3.2.6 | NODE_1_2079669_2080604 | -